A KEGG organism pathway
Organism: Pseudomonas aeruginosa NCGM 1900 (Prokaryotes > Bacteria > other Gammaproteobacteria > Pseudomonas)
Projected from a reference pathway through KEGG orthologs, so not all of it need apply to this organism.

## Reaction sequence 1
1) Malonyl-[acyl-carrier protein] => Malonyl-[acp] methyl ester. S-Adenosyl-L-methionine + Malonyl-[acyl-carrier protein] <=> S-Adenosyl-L-homocysteine + Malonyl-[acp] methyl ester (R09543, EC 2.1.1.197). Catalysed by malonyl-CoA O-methyltransferase: bioC (NCGM1900_0514).
2) Malonyl-[acp] methyl ester => 3-Ketoglutaryl-[acp] methyl ester. Malonyl-[acp] methyl ester + Malonyl-[acyl-carrier protein] <=> 3-Ketoglutaryl-[acp] methyl ester + CO2 + Acyl-carrier protein (R10115, EC 2.3.1.179, 2.3.1.41). Catalysed by 3-oxoacyl-[acyl-carrier-protein] synthase I: NCGM1900_0092, fabB (NCGM1900_4965); 3-oxoacyl-[acyl-carrier-protein] synthase II: fabF1 (NCGM1900_3343), fabF2 (NCGM1900_5201).
3) 3-Ketoglutaryl-[acp] methyl ester => 3-Hydroxyglutaryl-[acp] methyl ester. 3-Ketoglutaryl-[acp] methyl ester + NADPH + H+ <=> 3-Hydroxyglutaryl-[acp] methyl ester + NADP+ (R10116, EC 1.1.1.100). Catalysed by 3-oxoacyl-[acyl-carrier protein] reductase: fabG (NCGM1900_0175), fabG (NCGM1900_0871), fabG (NCGM1900_2218), fabG (NCGM1900_3340), NCGM1900_5114, fabG (NCGM1900_5522), fabG (NCGM1900_6383).
4) 3-Hydroxyglutaryl-[acp] methyl ester => Enoylglutaryl-[acp] methyl ester. 3-Hydroxyglutaryl-[acp] methyl ester <=> Enoylglutaryl-[acp] methyl ester + H2O (R10117, EC 4.2.1.59). Catalysed by 3-hydroxyacyl-[acyl-carrier-protein] dehydratase: fabZ (NCGM1900_2631).
5) Enoylglutaryl-[acp] methyl ester => Glutaryl-[acp] methyl ester. Enoylglutaryl-[acp] methyl ester + NADPH + H+ <=> Glutaryl-[acp] methyl ester + NADP+ (R10118, EC 1.3.1.10). Catalysed by enoyl-[acyl-carrier protein] reductase I: fabI (NCGM1900_4692).
6) Glutaryl-[acp] methyl ester => 3-Ketopimeloyl-[acp] methyl ester. Glutaryl-[acp] methyl ester + Malonyl-[acyl-carrier protein] <=> 3-Ketopimeloyl-[acp] methyl ester + CO2 + Acyl-carrier protein (R10119, EC 2.3.1.179, 2.3.1.41). Catalysed by 3-oxoacyl-[acyl-carrier-protein] synthase I: NCGM1900_0092, fabB; 3-oxoacyl-[acyl-carrier-protein] synthase II: fabF1, fabF2.
7) 3-Ketopimeloyl-[acp] methyl ester => 3-Hydroxypimeloyl-[acp] methyl ester. 3-Ketopimeloyl-[acp] methyl ester + NADPH + H+ <=> 3-Hydroxypimeloyl-[acp] methyl ester + NADP+ (R10120, EC 1.1.1.100). Catalysed by 3-oxoacyl-[acyl-carrier protein] reductase: fabG, NCGM1900_5114.
8) 3-Hydroxypimeloyl-[acp] methyl ester => Enoylpimeloyl-[acp] methyl ester. 3-Hydroxypimeloyl-[acp] methyl ester <=> Enoylpimeloyl-[acp] methyl ester + H2O (R10121, EC 4.2.1.59). Catalysed by 3-hydroxyacyl-[acyl-carrier-protein] dehydratase: fabZ.
9) Enoylpimeloyl-[acp] methyl ester => Pimeloyl-[acyl-carrier protein] methyl ester. Enoylpimeloyl-[acp] methyl ester + NADPH + H+ <=> Pimeloyl-[acyl-carrier protein] methyl ester + NADP+ (R10122, EC 1.3.1.10). Catalysed by enoyl-[acyl-carrier protein] reductase I: fabI.
10) Pimeloyl-[acyl-carrier protein] methyl ester => Pimeloyl-[acyl-carrier protein]. Pimeloyl-[acyl-carrier protein] methyl ester + H2O <=> Pimeloyl-[acyl-carrier protein] + Methanol (R09725, EC 3.1.1.85). Catalysed by pimeloyl-[acyl-carrier protein] methyl ester esterase: bioH (NCGM1900_0513).

## Reaction sequence 2
1) Pimeloyl-[acyl-carrier protein] => 8-Amino-7-oxononanoate. Pimeloyl-[acyl-carrier protein] + L-Alanine <=> 8-Amino-7-oxononanoate + Acyl-carrier protein + CO2 (R10124, EC 2.3.1.47). Catalysed by 8-amino-7-oxononanoate synthase: bioF (NCGM1900_0512).
2) New starting compound: Pimeloyl-CoA => 8-Amino-7-oxononanoate. Pimeloyl-CoA + L-Alanine <=> 8-Amino-7-oxononanoate + CoA + CO2 (R03210, EC 2.3.1.47). Catalysed by 8-amino-7-oxononanoate synthase: bioF.
3) 8-Amino-7-oxononanoate => 7,8-Diaminononanoate. S-Adenosyl-L-methionine + 8-Amino-7-oxononanoate <=> S-Adenosyl-4-methylthio-2-oxobutanoate + 7,8-Diaminononanoate (R03231, EC 2.6.1.62). Catalysed by adenosylmethionine---8-amino-7-oxononanoate aminotransferase: bioA (NCGM1900_0427).
4) 7,8-Diaminononanoate => Dethiobiotin. ATP + 7,8-Diaminononanoate + CO2 <=> ADP + Orthophosphate + Dethiobiotin (R03182, EC 6.3.3.3). Catalysed by dethiobiotin synthetase: bioD (NCGM1900_0515).
5) Dethiobiotin => Biotin. Dethiobiotin + Sulfur donor + 2 S-Adenosyl-L-methionine + 2 e- + 2 H+ <=> Biotin + 2 L-Methionine + 2 5'-Deoxyadenosine (R01078, EC 2.8.1.6). Catalysed by biotin synthase: bioB (NCGM1900_0511).

## Further reactions
* 8-Amino-7-(carboxyamino)nonanoate => Dethiobiotin. 8-Amino-7-(carboxyamino)nonanoate + ATP <=> Dethiobiotin + ADP + Orthophosphate (R12934, EC 6.3.3.3). Catalysed by dethiobiotin synthetase: bioD.
* Biotin => Biotinyl-5'-AMP. ATP + Biotin <=> Diphosphate + Biotinyl-5'-AMP (R01074, EC 6.3.4.15). Catalysed by BirA family transcriptional regulator, biotin operon repressor / biotin---[acetyl-CoA-carboxylase] ligase: birA (NCGM1900_0674).
* Biotinyl-5'-AMP => Holo-[carboxylase]. Biotinyl-5'-AMP + Apo-[carboxylase] <=> AMP + Holo-[carboxylase] (R05145, EC 6.3.4.15). Catalysed by BirA family transcriptional regulator, biotin operon repressor / biotin---[acetyl-CoA-carboxylase] ligase: birA.

Name of this pathway: Biotin metabolism - Pseudomonas aeruginosa NCGM 1900
KEGG pathway paeb00780
Class: Metabolism > Metabolism of cofactors and vitamins

Biotin (vitamin H or vitamin B7) is the essential cofactor of biotin-dependent carboxylases, such as pyruvate carboxylase and acetyl-CoA carboxylase. Mammals cannot synthesize biotin, while in bacteria, fungi, and plants it is synthesized from pimelate thioester through different pathways. In E. coli and many organisms, pimelate thioester is derived from malonyl-ACP. The pathway starts with the methylation to malonyl-ACP methyl ester, followed by the fatty acid chain elongation cycle to form pimeloyl-ACP methyl ester, which is then demethylated to form pimeloyl-ACP. Pimeloyl-ACP is converted to biotin through the final four steps in the biotin bicyclic ring assembly, which are conserved among biotin-producing organisms. In B. subtilis, biotin is derived from pimeloyl-ACP formed by oxidative cleavage of long-chain acyl-ACPs. Some bacteria synthesize biotin from pimeloyl-CoA derived from pimelate. Biotin is covalently attached to biotin-dependent carboxylase by biotin protein ligase, also known as holocarboxylase synthase in mammals, to form an active holocarboxylase. After degradation of the biotinylated carboxylase into biocytin, it is further degraded by biotinidase to release free biotin, which is recycled in holocarboxylase synthesis. Biotin is catabolized by beta-oxidation of the valeric acid side chain or oxidation of sulfur in the heterocyclic ring.

## Modules complete in this genome
* Biotin biosynthesis, pimeloyl-ACP/CoA => biotin (M00123)
* Pimeloyl-ACP biosynthesis, BioC-BioH pathway, malonyl-ACP => pimeloyl-ACP (M00572)
